Urea cycle in Streptococcus agalactiae FSL S3 268
Subsystem of AGORA2 Streptococcus agalactiae FSL S3 268, a genome-scale metabolic model of Streptococcus agalactiae FSL S3 268, version 2.01. It holds 5 reactions and 5 genes.

- L-Glutamate 5-semialdehyde → 1-Pyrroline-5-carboxylate + H2O + H+ in the cytosol. L-Glutamate 5-Semialdehyde Dehydratase (Spontaneous), no gene assigned. Rhea 28237; KEGG R03314; MetaNetX MNXR99897.
- L-arginine + Glycine ⇌ guanidinoacetic acid + Ornithine in the cytosol. Glycine Amidinotransferase, Cytosolic (EC 2.1.4.1), encoded by SAG0044_RS117360 or fsa or SAG0044_RS112610. MetaNetX MNXR100312.
- Carbamoyl phosphate + Ornithine ⇌ L-citrulline + H+ + phosphate in the cytosol. ornithine carbamoyltransferase (EC 2.1.3.3), encoded by 1154802.3.1562_21.peg or 1154802.3.604_21.peg. MetaNetX MNXR51003.
- H+ + Ornithine → CO2 + Putrescine in the cytosol. Ornithine Decarboxylase (EC 4.1.1.17), no gene assigned. Rhea 22967; KEGG R00670; MetaNetX MNXR102209.
- S-Adenosylmethioninamine + Putrescine → 5-Methylthioadenosine + H+ + Spermidine in the cytosol. Spermidine Synthase (EC 2.5.1.16), no gene assigned. KEGG R01920; MetaNetX MNXR95860.

Genes: SAG0044_RS117360, fsa, SAG0044_RS112610, 1154802.3.1562_21.peg, 1154802.3.604_21.peg